One subsystem of AGORA2 Bacillus cereus BAG1X2 2, a genome-scale metabolic model of Bacillus cereus BAG1X2 2, version 2.01: 50 reactions and 98 genes.

1. 5-deoxyadenosine nuclosidase
   5-Deoxyadenosine + H2O → 5-deoxyribose + Adenine  (cytosol)

2. acetylornithine transaminase, EC 2.6.1.11
   N(2)-acetyl-L-ornithine + 2-Oxoglutarate ⇌ 2-acetamido-5-oxopentanoate + L-glutamate  (cytosol)
   Genes: 1053174.3.1410_7.peg

3. glutamate 5-kinase, EC 2.7.2.11
   ATP + L-glutamate → ADP + L-Glutamate 5-phosphate  (cytosol)
   Genes: 1053174.3.2586.peg

4. Glutamate-5-semialdehyde dehydrogenase, reversible, EC 1.2.1.41
   L-Glutamate 5-phosphate + H+ + NADPH ⇌ L-Glutamate 5-semialdehyde + NADP+ + phosphate  (cytosol)
   Genes: 1053174.3.2587.peg

5. ornithine transacetylase, EC 2.3.1.35
   N(2)-acetyl-L-ornithine + L-glutamate ⇌ N-acetyl-L-glutamate(2-) + Ornithine  (cytosol)
   Genes: 1053174.3.3330_17.peg

6. acetylglutamate kinase, EC 2.7.2.8
   N-acetyl-L-glutamate(2-) + ATP → N-acetyl-L-gamma-glutamyl phosphate(3-) + ADP  (cytosol)
   Genes: 1053174.3.1411_19_1.peg

7. L-Arginine:glycine amidinotransferase
   4-Aminobutanoate + L-arginine ⇌ 4-Guanidinobutanoate + Ornithine  (cytosol)
   Genes: WP_000667688.1 or ICK_RS24000 or ICK_RS11035

8. 4-Guanidinobutanoate amidinohydrolase
   4-Guanidinobutanoate + H2O ⇌ 4-Aminobutanoate + Urea  (cytosol)
   Genes: ICK_RS04990

9. urease, EC 3.5.1.5
   H2O + 2 H+ + Urea → CO2 + 2 Ammonium  (cytosol)
   Genes: (ICK_RS09565 and ICK_RS09570 and ICK_RS09560) or ((WP_016080654.1 or ICK_RS09585) and (WP_016080655.1 or ICK_RS09590) and (ICK_RS09580 or WP_016080653.1) and (ICK_RS09575 or WP_016080652.1))

10. ornithine cyclodeaminase, EC 4.3.1.12
   Ornithine → Ammonium + L-proline  (cytosol)
   Genes: 1053174.3.4706.peg or 1053174.3.5838.peg

11. L-ProlineNADP+ 5-oxidoreductase, EC 1.5.1.2
   NADP+ + L-proline ⇌ 1-Pyrroline-5-carboxylate + 2 H+ + NADPH  (cytosol)
   Genes: (ICK_RS12655 or WP_016081147.1 or WP_016083981.1 or WP_016080347.1 or ICK_RS26240 or ICK_RS06965) or ICK_RS06005

12. L-Proline,2-oxoglutarate:oxygen oxidoreductase (4-hydroxylating), EC 1.14.11.2
   2-Oxoglutarate + O2 + L-proline → trans-4-hydroxy-L-proline + CO2 + Succinate  (cytosol)
   Genes: ICK_RS06455

13. trans-4-Hydroxy-L-proline 2-epimerase, EC 5.1.1.8
   trans-4-hydroxy-L-proline ⇌ cis-4-Hydroxy-D-proline  (cytosol)
   Genes: ICK_RS13390

14. cis-4-Hydroxy-D-proline:oxygen oxidoreductase (deaminating), EC 1.4.3.3
   cis-4-Hydroxy-D-proline + O2 → 1-Pyrroline-4-hydroxy-2-carboxylate + Hydrogen peroxide + H+  (cytosol)
   Genes: ICK_RS13385

15. 1-Pyrroline-4-hydroxy-2-carboxylate aminohydrolase (decyclizing), EC 3.5.4.22
   1-Pyrroline-4-hydroxy-2-carboxylate + H2O + H+ ⇌ 2,5-Dioxopentanoate + Ammonium  (cytosol)
   Genes: ICK_RS13400 or (ICK_RS07095 or ICK_RS10970)

16. Proline dehydrogenase (trans-4-Hydroxy-L-proline), EC 1.5.99.8
   trans-4-hydroxy-L-proline + FAD ⇌ L-1-Pyrroline-3-hydroxy-5-carboxylate + FADH2 + H+  (cytosol)
   Genes: ICK_RS25775 or ICK_RS02375

17. L-ProlineNAD+ 5-Oxidoreductase, EC 1.5.1.2, 1.5.99.8
   NAD+ + L-proline → 1-Pyrroline-5-carboxylate + 2 H+ + NADH  (cytosol)
   Genes: ICK_RS12655 or WP_016083981.1 or WP_016081147.1 or WP_016080347.1 or ICK_RS26240 or ICK_RS06965

18. Proline Dehydrogenase, EC 1.5.-.-, 1.5.99.8
   FAD + L-proline → 1-Pyrroline-5-carboxylate + FADH2 + H+  (cytosol)
   Genes: ICK_RS02375 or ICK_RS25775

19. proline racemase, EC 5.1.1.4
   L-proline ⇌ D-proline  (cytosol)
   Genes: (WP_016081266.1 or WP_000868676.1 or WP_016081265.1) or ICK_RS13390

20. ornithine transaminase, EC 2.6.1.13
   2-Oxoglutarate + Ornithine → L-Glutamate 5-semialdehyde + L-glutamate  (cytosol)
   Genes: ICK_RS21665

21. Adenosylmethionine Decarboxylase, EC 4.1.1.50
   S-Adenosyl-L-methionine + H+ → S-Adenosylmethioninamine + CO2  (cytosol)
   Genes: ICK_RS01490 or ICK_RS04595

22. allophanate hydrolase, EC 3.5.1.54
   Allophanate + H2O + 3 H+ → 2 CO2 + 2 Ammonium  (cytosol)
   Genes: ICK_RS12235 and ICK_RS12230

23. amidase, EC 3.5.1.4
   4-Guanidinobutanamide + H2O → 4-Guanidinobutanoate + Ammonium  (cytosol)
   Genes: ICK_RS07490

24. amidase, EC 3.5.1.4
   H2O + 2-Phenylacetamide → Ammonium + phenylacetate  (cytosol)
   Genes: ICK_RS07490

25. amidase, EC 3.5.1.4
   Acetamide + H2O → Acetate + Ammonium  (cytosol)
   Genes: ICK_RS07490

26. amidase, EC 3.5.1.4
   Acrylamide + H2O → acrylate + Ammonium  (cytosol)
   Genes: ICK_RS07490

27. Arginine deiminase, EC 3.5.3.6
   L-arginine + H2O → L-citrulline + Ammonium  (cytosol)
   Genes: (WP_016083686.1 or ICK_RS25305) or (WP_016083686.1 or ICK_RS25305)

28. arginine decarboxylase, EC 4.1.1.19
   L-arginine + H+ → agmatinium(2+) + CO2  (cytosol)
   Genes: WP_016079528.1 or WP_016080448.1 or ICK_RS07880

29. Agmantine deiminase, EC 3.5.3.12
   agmatinium(2+) + H2O → N-Carbamoylputrescine + Ammonium  (cytosol)
   Genes: WP_016080772.1 or ICK_RS10435 or WP_016081617.1

30. agmatinase, EC 3.5.3.11
   agmatinium(2+) + H2O → Putrescine + Urea  (cytosol)
   Genes: WP_001209831.1 or ICK_RS00680

31. Spermidine:putrescine 4-aminobutyltransferase
   Putrescine + Spermidine ⇌ trimethylenediaminium + Homospermidine  (cytosol)
   Genes: WP_000103889.1 or ICK_RS06355

32. Putrescine:putrescine 4-aminobutyltransferase (ammonia-forming)
   2 Putrescine ⇌ Homospermidine + Ammonium  (cytosol)
   Genes: ICK_RS06355 or WP_000103889.1

33. Carbamate kinase, EC 2.7.2.2
   ATP + CO2 + Ammonium ⇌ ADP + Carbamoyl phosphate + 2 H+  (cytosol)
   Genes: WP_000113953.1 or ICK_RS25290

34. N-acetylornithine carbamoyltransferase, EC 2.1.3.9
   N(2)-acetyl-L-ornithine + Carbamoyl phosphate → N-Acetyl-L-citrulline + phosphate  (cytosol)
   Genes: WP_016080620.1 or ICK_RS09335 or ICK_RS11025 or WP_016080871.1

35. Creatinine iminohydrolase
   creatinine + H2O + H+ ⇌ N-Methylhydantoin + Ammonium  (cytosol)
   Genes: WP_016080860.1 or ICK_RS10965 or ICK_RS07085

36. L-Erythro-4-Hydroxyglutamate:2-Oxoglutarate Aminotransferase, EC 2.6.1.1
   2-Oxoglutarate + erythro-4-hydroxy-L-glutamate(1-) → 4-hydroxy-2-oxoglutarate(2-) + L-glutamate  (cytosol)
   Genes: ICK_RS27205 or ICK_RS19735 or ICK_RS32705 or ICK_RS25780 or WP_000761571.1 or ICK_RS12355 or ICK_RS17805 or ICK_RS08970 or WP_016081216.1

37. 2-dehydro-3-deoxy-phosphogluconate aldolase, EC 4.1.2.14
   4-hydroxy-2-oxoglutarate(2-) ⇌ glyoxylate + Pyruvate  (cytosol)
   Genes: (unknown gene and WP_016079917.1) or WP_016079917.1

38. gamma-glutamyl-gamma aminobutyric acid dehydrogenase, EC 1.2.1.-
   gamma-glutamyl-gamma-butyraldehyde + H2O + NADP+ ⇌ gamma-glutamyl-gamma aminobutyric acid + 2 H+ + NADPH  (cytosol)
   Genes: ICK_RS15655 or WP_016080543.1 or ICK_RS08750 or WP_016081670.1

39. Gamma-glutamyl-gamma aminobutyric acid dehydrogenase, NAD, EC 1.2.1.-
   gamma-glutamyl-gamma-butyraldehyde + H2O + NAD+ ⇌ gamma-glutamyl-gamma aminobutyric acid + 2 H+ + NADH  (cytosol)
   Genes: WP_016081670.1 or ICK_RS08750 or WP_016080543.1 or ICK_RS15655

40. Glutathionylspermidine synthetase, EC 6.3.1.8
   ATP + Reduced glutathione + Spermidine → ADP + Glutathionylspermidine + H+ + phosphate  (cytosol)
   Genes: WP_016082225.1

41. S-Adenosyl-L-methionine:[myelin-basic-protein]-arginine N-omega methyltransferase
   S-Adenosyl-L-methionine + [Myeline basic protein] L-arginine ⇌ S-Adenosyl-L-homocysteine + H+ + [Myeline basic protein] N(omega)-methyl-L-arginine  (cytosol)
   Genes: WP_016080282.1

42. methylthioadenosine nucleosidase, EC 3.2.2.16
   5-Methylthioadenosine + H2O → 5-Methylthio-D-ribose + Adenine  (cytosol)
   Genes: (ICK_RS15015 or WP_002101023.1 or ICK_RS13230 or ICK_RS18480 or ICK_RS05785) and (ICK_RS15015 or ICK_RS05785 or ICK_RS18480 or ICK_RS13230)

43. 5-methylthioribose kinase, EC 2.7.1.100
   5-Methylthio-D-ribose + ATP → 5-Methylthio-5-deoxy-D-ribose 1-phosphate + ADP + H+  (cytosol)
   Genes: (ICK_RS07495 or ICK_RS25445) or (WP_016080414.1 or WP_016083703.1)

44. 5-Methylthioribose-1-Phosphate Isomerase, EC 5.3.1.23
   5-Methylthio-5-deoxy-D-ribose 1-phosphate ⇌ 5-Methylthio-5-deoxy-D-ribulose 1-phosphate  (cytosol)
   Genes: ICK_RS25440 or ICK_RS07500

45. 5-Methylthio-5-Deoxy-D-Ribulose 1-Phosphate Dehydratase, EC 4.2.1.109
   5-Methylthio-5-deoxy-D-ribulose 1-phosphate → 2,3-diketo-5-methylthio-1-phosphopentane + H2O  (cytosol)
   Genes: ICK_RS07470

46. Nitric Oxide Synthase (Intermediate Forming), EC 1.14.13.39
   L-arginine + H+ + NADPH + O2 → H2O + NADP+ + N-(omega)-Hydroxyarginine  (cytosol)
   Genes: ICK_RS00290

47. N-(omega)-Hydroxyarginine,NADPH:oxygen oxidoreductase (nitric-oxide-forming), EC 1.14.13.165
   NADPH + 2 N-(omega)-Hydroxyarginine + 2 O2 → 2 L-citrulline + 2 H2O + H+ + NADP+ + 2 Nitric oxide  (cytosol)
   Genes: ICK_RS00290

48. Succinylarginine dihydrolase, EC 2.6.1.69
   2 H2O + 2 H+ + N2-Succinyl-L-arginine → CO2 + 2 Ammonium + N2-Succinyl-L-ornithine  (cytosol)
   Genes: WP_016083686.1 or ICK_RS25305

49. Spermidine acetyltransferase, EC 2.3.1.57
   Acetyl-CoA + Spermidine → N(1)-acetylspermidinium(2+) + CoA + H+  (cytosol)
   Genes: WP_001071095.1 or ICK_RS02020

50. Spermidine acetyltransferase (N8), EC 2.3.1.57, 2.6.1.29
   Acetyl-CoA + Spermidine → CoA + H+ + N(8)-acetylspermidinium(2+)  (cytosol)
   Genes: WP_001071095.1 or ICK_RS02020

Subsystem: Arginine and proline metabolism